Inositol phosphate metabolism in Bifidobacterium animalis lactis Bl-04, ATCC SD5219
Subsystem of AGORA 1.03 Bifidobacterium animalis lactis Bl-04, ATCC SD5219, a genome-scale metabolic model of Bifidobacterium animalis lactis Bl-04, ATCC SD5219. It holds 4 reactions and 2 genes.

1. Myo-inositol-1-phosphate isomerase (MI1PI)
   1D-myo-inositol 1-phosphate(2-) <-> D-Glucose 6-phosphate  (cytosol)
   Genes: 580050.13.peg.225

2. Myo-Inositol 1-Phosphatase (MI1PP), EC 3.1.3.25
   Water + 1D-myo-inositol 1-phosphate(2-) -> myo-inositol + hydrogenphosphate  (cytosol)
   Genes: 580050.13.peg.654

3. Myo-Inositol 3-Phosphatase (MI3PP), EC 3.1.3.25
   Water + 1D-myo-inositol 3-phosphate(2-) -> myo-inositol + hydrogenphosphate  (cytosol)
   Genes: 580050.13.peg.654

4. Myo-Inositol 4-Phosphatase (MI4PP), EC 3.1.3.25
   Water + 1D-myo-inositol 4-phosphate(2-) -> myo-inositol + hydrogenphosphate  (cytosol)
   Genes: 580050.13.peg.654

Genes: 580050.13.peg.225, 580050.13.peg.654